Homologous recombination - Halorubrum sp. 2020YC2
KEGG pathway hazz03440
Organism: Halorubrum sp. 2020YC2 (Prokaryotes > Archaea > Methanobacteriota > Halorubrum)
The steps and any description are KEGG's general ones. This genome's genes are matched to them by orthology.
Class: Genetic Information Processing > Replication and repair

Homologous recombination (HR) is essential for the accurate repair of DNA double-strand breaks (DSBs), potentially lethal lesions. HR takes place in the late S-G2 phase of the cell cycle and involves the generation of a single-stranded region of DNA, followed by strand invasion, formation of a Holliday junction, DNA synthesis using the intact strand as a template, branch migration and resolution. It is investigated that RecA/Rad51 family proteins play a central role. The breast cancer susceptibility protein Brca2 and the RecQ helicase BLM (Bloom syndrome mutated) are tumor suppressors that maintain genome integrity, at least in part, through HR.

Genes
KI388_11950: DHH family phosphoesterase [K07462; EC 3.1.-.-]
KI388_14135: single-stranded DNA binding protein [K07466]
